One subsystem of AGORA2 Helicobacter pylori HP116Bi, a genome-scale metabolic model of Helicobacter pylori HP116Bi, version 2.01: 25 reactions and 20 genes.
Reactions are grouped by the subsystem they have in other AGORA2 strains.

1. 4-amino-4-deoxychorismate synthase, EC 2.6.1.85
   chorismate + L-glutamine -> 4-amino-4-deoxychorismate + L-glutamate  (cytoplasm)
   Genes: 1159065.3.192_22.peg or 1159065.3.868_21.peg
   MetaNetX MNXR30623

2. 4-aminobenzoate synthase, EC 4.1.3.38
   4-amino-4-deoxychorismate -> 4-Aminobenzoate + H+ + Pyruvate  (cytoplasm)
   Genes: 1159065.3.192_22.peg
   MetaNetX MNXR467

3. dihydropteroate synthase, EC 2.5.1.15
   2-Amino-4-hydroxy-6-hydroxymethyl-7,8-dihydropteridine + 4-Aminobenzoate -> Dihydropteroate + H2O  (cytoplasm)
   Genes: HMPREF1437_RS04505 or WP_002208370.1 or WP_001981473.1
   MetaNetX MNXR1587

4. dihydrofolate synthase, EC 6.3.2.12
   ATP + Dihydropteroate + L-glutamate -> ADP + 7,8-Dihydrofolate + H+ + phosphate  (cytoplasm)
   Genes: 1159065.3.765_11_19.peg
   MetaNetX MNXR32670

5. dihydrofolate reductase, EC 1.5.1.3
   7,8-Dihydrofolate + NADP+ <-> Folate + NADPH  (cytoplasm)
   Genes: HMPREF1437_RS04505
   MetaNetX MNXR2269

6. Dihydrofolate Reductase, EC 1.5.1.3
   7,8-Dihydrofolate + H+ + NADPH <-> NADP+ + 5,6,7,8-Tetrahydrofolate  (cytoplasm)
   Genes: 1159065.3.1427_13.peg
   Rhea 15012; KEGG R00939; MetaNetX MNXR97401

7. 5-Formyltetrahydrofolate:L-glutamate N-formiminotransferase
   5-formyltetrahydrofolate(2-) + L-glutamate <-> H+ + N-Formyl-L-glutamate + 5,6,7,8-Tetrahydrofolate  (cytoplasm)
   Genes: HMPREF1437_RS03515 or WP_025450352.1

8. TetrahydrofolateL-glutamate gamma-ligase (ADP-forming), EC 6.3.2.17
   ATP + L-glutamate + 5,6,7,8-Tetrahydrofolate -> ADP + H+ + phosphate + Tetrahydrofolyl-[Glu](2)  (cytoplasm)
   Genes: 1159065.3.765_11_19.peg
   MetaNetX MNXR82872

9. Glutamate formiminotransferase (EC 2.1.2.5) @ Glutamate formyltransferase
   5-Formiminotetrahydrofolate + L-glutamate <-> N-Formimidoyl-L-glutamate + H+ + 5,6,7,8-Tetrahydrofolate  (cytoplasm)
   Genes: WP_025450352.1 or HMPREF1437_RS03515
   MetaNetX MNXR32839

10. dihydropteroate synthase, EC 2.5.1.15
   2-Amino-4-hydroxy-6-hydroxymethyl-7,8-dihydropteridine diphosphate + 4-Aminobenzoate -> Dihydropteroate + Diphosphate  (cytoplasm)
   Genes: 1159065.3.1427_13.peg
   MetaNetX MNXR69004

11. Folylpolyglutamate Synthetase (10Fthf), EC 6.3.2.17
   10-Formyltetrahydrofolate + ATP + 4 L-glutamate -> 10-formyltetrahydrofolate-[Glu](5) + ADP + 3 H2O + H+ + phosphate  (cytoplasm)
   Genes: HMPREF1437_RS08290 and HMPREF1437_RS08290
   MetaNetX MNXR81305

12. Meso-diaminopimelate D-dehydrogenase, EC 1.4.1.16
   meso-2,6-Diaminoheptanedioate + H2O + NADP+ <-> H+ + L-2-Amino-6-oxopimelate + NADPH + Ammonium  (cytoplasm)
   Genes: 1159065.3.189.peg
   MetaNetX MNXR93769

13. Dihydroneopterin triphosphate pyrophosphatase, EC 3.6.1.-
   7,8-dihydroneopterin 3-triphosphate(4-) + H2O -> Dihydroneopterin monophosphate + H+ + Diphosphate  (cytoplasm)
   MetaNetX MNXR1717

14. Dihydroneopterin monophosphate dephosphorylase, EC 3.6.1.-
   Dihydroneopterin monophosphate + H2O -> Dihydroneopterin + phosphate  (cytoplasm)
   MetaNetX MNXR1716

15. dihydroneopterin aldolase, EC 4.1.2.25
   Dihydroneopterin -> 2-Amino-4-hydroxy-6-hydroxymethyl-7,8-dihydropteridine + glycolaldehyde  (cytoplasm)
   Genes: 1159065.3.1339_7.peg or 1159065.3.360_7.peg
   MetaNetX MNXR1567

16. 2-amino-4-hydroxy-6-hydroxymethyldihydropteridine diphosphokinase, EC 2.7.6.3
   2-Amino-4-hydroxy-6-hydroxymethyl-7,8-dihydropteridine + ATP -> 2-Amino-4-hydroxy-6-hydroxymethyl-7,8-dihydropteridine diphosphate + AMP + H+  (cytoplasm)
   Genes: 1159065.3.1128.peg
   MetaNetX MNXR55638

17. 5-Formethyltetrahydrofolate Cyclo-Ligase, EC 6.3.3.2
   5-formyltetrahydrofolate(2-) + ATP -> ADP + 5,10-Methenyltetrahydrofolate + phosphate  (cytoplasm)
   Genes: WP_001981946.1 or HMPREF1437_RS09545
   Rhea 10491; KEGG R02301; MetaNetX MNXR99668

18. Methenyltetrahydrofolate Cyclohydrolase, EC 3.5.4.9
   H2O + 5,10-Methenyltetrahydrofolate <-> 10-Formyltetrahydrofolate + H+  (cytoplasm)
   Genes: HMPREF1437_RS04895 and HMPREF1437_RS04895
   Rhea 23703; KEGG R01655; MetaNetX MNXR101748

19. formyltetrahydrofolate deformylase, EC 3.5.1.10
   10-Formyltetrahydrofolate + H2O -> Formate + H+ + 5,6,7,8-Tetrahydrofolate  (cytoplasm)
   Genes: WP_001980620.1 or HMPREF1437_RS02650
   MetaNetX MNXR2317

20. Methylenetetrahydrofolate Dehydrogenase (NADP), EC 1.5.1.5
   5,10-Methylenetetrahydrofolate + NADP+ <-> 5,10-Methenyltetrahydrofolate + NADPH  (cytoplasm)
   Genes: HMPREF1437_RS04895 and HMPREF1437_RS04895
   Rhea 22815; KEGG R01220; MetaNetX MNXR101749

21. GTP 7, 8-8, 9-Dihydrolase, EC 3.5.4.16
   GTP + H2O -> Formamidopyrimidine nucleoside triphosphate  (cytoplasm)
   Genes: HMPREF1437_RS05180
   MetaNetX MNXR2834

22. Formamidopyrimidine Nucleoside Triphosphate 7, 8-8, 9-Dihydrolase, EC 3.5.4.16
   Formamidopyrimidine nucleoside triphosphate + H2O -> 2,5-Diaminopyrimidine nucleoside triphosphate + Formate + H+  (cytoplasm)
   Genes: HMPREF1437_RS05180
   MetaNetX MNXR85297

23. GTP 7, 8-8, 9-Dihydrolase, EC 3.5.4.16
   2,5-Diaminopyrimidine nucleoside triphosphate -> 2,5-Diamino-6-(5-triphosphoryl-3,4-trihydroxy-2-oxopentyl)- amino-4-oxopyrimidine  (cytoplasm)
   Genes: HMPREF1437_RS05180
   MetaNetX MNXR74388

24. 2-Amino-4-Hydroxy-6- (Erythro-1, 2, 3-Trihydroxypropyl) Dihydropteridine Triphosphate 7, 8-8, 9-Dihydrolase, EC 3.5.4.16
   7,8-dihydroneopterin 3-triphosphate(4-) + H2O -> 2,5-Diamino-6-(5-triphosphoryl-3,4-trihydroxy-2-oxopentyl)- amino-4-oxopyrimidine  (cytoplasm)
   Genes: HMPREF1437_RS05180
   MetaNetX MNXR74304

25. 5-Methyltetrahydrofolate:NAD+ Oxidoreductase / Ec:1.5.1.20
   5-Methyltetrahydrofolate + NAD+ <-> 2 H+ + 5,10-Methylenetetrahydrofolate + NADH  (cytoplasm)
   MetaNetX MNXR3644

Subsystem: Folate metabolism